KBase model GCF_000214355.1: genome-scale metabolic model of Leadbettera azotonutricia ZAS-9

The model has 1038 reactions, 987 metabolites and 637 genes. Metabolites by compartment: cytosol 895, extracellular space 92.
The model file names no subsystems; reactions are grouped by the subsystem or pathway that their identifiers have in BiGG, VMH, KEGG or MetaCyc, so a group may be only a fragment of its pathway.

Subsystems (reactions, genes):
- Reactions with no subsystem: 192, 163
- Exchange and demand reactions: 94, 0
- Glycerophospholipid metabolism: 88, 10
- Purine metabolism: 52, 38
- Transport: 49, 61
- Pyrimidine metabolism: 43, 31
- Transport, Inner Membrane: 38, 66
- Fatty acid biosynthesis: 21, 16
- Glycine, serine and threonine metabolism: 17, 19
- Porphyrin and chlorophyll metabolism: 17, 6
- Glycolysis / Gluconeogenesis: 17, 20
- Cysteine and methionine metabolism: 16, 21
- Arginine and proline metabolism: 16, 12
- Phenylalanine, tyrosine and tryptophan biosynthesis: 16, 9
- Lipopolysaccharide biosynthesis: 16, 1
- Nicotinate and nicotinamide metabolism: 15, 9
- Pentose phosphate pathway: 14, 24
- Terpenoid backbone biosynthesis: 12, 7
- Amino sugar and nucleotide sugar metabolism: 12, 13
- Folate biosynthesis: 11, 5
- Histidine metabolism: 11, 9
- Alanine, aspartate and glutamate metabolism: 11, 15
- Ubiquinone and other terpenoid-quinone biosynthesis: 11, 4
- Pantothenate and CoA biosynthesis: 10, 6
- Fructose and mannose metabolism: 10, 12
- Lipopolysaccharide Biosynthesis / Recycling: 10, 0
- Pentose and glucuronate interconversions: 9, 8
- Riboflavin metabolism: 9, 1
- Starch and sucrose metabolism: 8, 8
- Inorganic Ion Transport and Metabolism: 8, 12
- Valine, leucine and isoleucine biosynthesis: 8, 7
- Galactose metabolism: 8, 13
- Propanoate metabolism: 7, 7
- Thiamine metabolism: 7, 5
- Glyoxylate and dicarboxylate metabolism: 7, 6
- Pyruvate metabolism: 7, 11
- Streptomycin biosynthesis: 6, 12
- Citrate cycle (TCA cycle): 6, 5
- One carbon pool by folate: 6, 3
- Lysine biosynthesis: 6, 2
- Peptidoglycan biosynthesis: 5, 3
- Vitamin B6 metabolism: 5, 6
- beta-Alanine metabolism: 4, 2
- Nitrogen metabolism: 4, 5
- Cofactor and Prosthetic Group Biosynthesis: 4, 6
- Glycerolipid metabolism: 4, 9
- Methane metabolism: 3, 3
- Alternate Carbon Metabolism: 3, 7
- Transport, extracellular: 3, 2
- Sulfur metabolism: 3, 1
- Valine, leucine and isoleucine degradation: 3, 1
- D-Alanine metabolism: 3, 2
- Inositol phosphate metabolism: 3, 3
- D-Glutamine and D-glutamate metabolism: 3, 2
- Glutathione metabolism: 3, 2
- Lysine degradation: 2, 1
- Cysteine Metabolism: 2, 6
- Oxidative Phosphorylation: 2, 1
- Taurine and hypotaurine metabolism: 2, 3
- Phenylalanine metabolism: 2, 3
- Carbon fixation in photosynthetic organisms: 2, 4
- superpathway of chorismate metabolism: 2, 1
- Citric Acid Cycle: 2, 2
- Butanoate metabolism: 2, 8
- adenosylcobalamin biosynthesis II (aerobic): 2, 1
- aerobic respiration I (cytochrome c): 2, 3
- long-chain fatty acid activation: 2, 6
- Lipid A-core biosynthesis (E. coli K-12): 2, 0
- Biosynthesis of siderophore group nonribosomal peptides: 1, 1
- S-adenosyl-L-methionine cycle I: 1, 1
- Transport, Vacuolar: 1, 0
- Purine and Pyrimidine Biosynthesis: 1, 1
- Teichoic acid biosynthesis: 1, 1
- Lipoic acid metabolism: 1, 1
- choline-O-sulfate degradation: 1, 2
- rubber biosynthesis: 1, 1
- molybdenum cofactor biosynthesis: 1, 2
- heterolactic fermentation: 1, 1
- ATP biosynthesis: 1, 4
- acetoin degradation: 1, 2
- ophiobolin F biosynthesis: 1, 1
- enterobacterial common antigen biosynthesis: 1, 1
- Quinone Biosynthesis: 1, 1
- Phosphonate and phosphinate metabolism: 1, 1
- Methionine and cysteine metabolism: 1, 1
- Central Metabolism: 1, 3
- Carbon fixation pathways in prokaryotes: 1, 2
- Channel-type facilitator: 1, 3
- Inositol Metabolism: 1, 1
- Nucleotide Metabolism: 1, 1
- Aminobenzoate degradation: 1, 1
- superpathway of histidine, purine, and pyrimidine biosynthesis: 1, 1
- sedoheptulose bisphosphate bypass: 1, 1
- pentose phosphate pathway (oxidative branch) I: 1, 1
- Transport, periplasmatic: 1, 1
- Fatty acid activation: 1, 6
- Threonine and Lysine Metabolism: 1, 0
- Valine, leucine, and isoleucine metabolism: 1, 0
- L-proline biosynthesis II (from arginine): 1, 0
- L-isoleucine degradation I: 1, 0
- Toluene degradation: 1, 0
- L-lysine biosynthesis I: 1, 0
- D-arabinose degradation II: 1, 0
- Fatty Acid Degradation: 1, 0
- Lipids: 1, 0
- L-leucine degradation I: 1, 0

Biomass reaction GramNegativeBiomass auto biomass: 35.5403 H2O + 40.1102 ATP + 0.00309647 NAD + 0.00309647 NADP + 0.00309647 CoA + 0.00309647 FAD + 0.00309647 Pyridoxal phosphate + 0.00309647 S-Adenosyl-L-methionine + 0.219088 L-Glutamate + 0.00309647 Heme + 0.00309647 Mn2+ + 0.50987 Glycine + 0.00309647 Zn2+ + 0.427934 L-Alanine + 0.135407 GTP + 0.285438 L-Lysine + 0.200831 L-Aspartate + 0.00309647 GSH + 0.00309647 Sulfate + 0.246697 L-Arginine + 0.0841036 CTP + 0.219088 L-Glutamine + 0.179456 L-Serine + 0.00309647 TPP + 0.00309647 Cu2+ + 0.127801 L-Methionine + 0.0908319 UTP + 0.00309647 Ca2+ + 0.0472019 L-Tryptophan + 0.154519 L-Phenylalanine + 0.120677 L-Tyrosine + 0.0761465 L-Cysteine + 0.00309647 Tetrahydrofolate + 0.00309647 Cl- + 0.375389 L-Leucine + 0.0160848 dATP + 0.00309647 Putrescine + 0.0792636 L-Histidine + 0.184355 L-Proline + 0.200831 L-Asparagine + 0.00309647 Co2+ + 0.352233 L-Valine + 0.211073 L-Threonine + 0.00309647 Calomide + 0.00309647 10-Formyltetrahydrofolate + 0.00309647 K+ + 0.00309647 Riboflavin + 0.0159566 dGTP + 0.00309647 Mg + 0.00309647 Spermidine + 0.241799 L-Isoleucine + 0.00309647 5-Methyltetrahydrofolate + 0.0159566 dCTP + 0.0160848 TTP + 0.00309647 Siroheme + 0.0250106 Bactoprenyl diphosphate + 0.00309647 Fe2+ + 0.00309647 fe3 + 0.00309647 ACP + 0.00309647 2-Demethylmenaquinone 8 + 0.0250106 core oligosaccharide lipid A + 0.00309647 Menaquinone 8 + 0.010648 phosphatidylethanolamine dioctadecanoyl + 0.010648 Phosphatidylglycerol dioctadecanoyl + 0.00309647 Ubiquinone-8 + 0.0250106 Peptidoglycan polymer (n subunits) + 0.010648 Diisoheptadecanoylphosphatidylethanolamine + 0.010648 Dianteisoheptadecanoylphosphatidylethanolamine + 0.010648 Diisoheptadecanoylphosphatidylglycerol + 0.010648 Dianteisoheptadecanoylphosphatidylglycerol + 0.010648 Stearoylcardiolipin (B. subtilis) + 0.010648 Isoheptadecanoylcardiolipin (B. subtilis) + 0.010648 Anteisoheptadecanoylcardiolipin (B. subtilis) + Protein biosynthesis + DNA replication + RNA transcription => 40 ADP + 39.9969 Phosphate + 0.484601 PPi + 40 H+ + 0.00309647 Dimethylbenzimidazole + 0.00309647 Cobinamide + Biomass + 0.00309647 apo-ACP + 0.0250106 Peptidoglycan polymer (n-1 subunits)